# De Novo Triacylglycerol Biosynthesis TG(18:4(6Z,9Z,12Z,15Z)/20:4(5Z,8Z,11Z,14Z)/22:5(4Z,7Z,10Z,13Z,16Z)) (SMP0067363, PW068373)

Organism: Mus musculus
Category: Metabolite Pathway / Metabolic

## Description
A triglyceride (TG, triacylglycerol, TAG, or triacylglyceride) is an ester derived from glycerol and three fatty acids. Triglycerides are the main constituents of body fat in humans and other animals, as well as vegetable fat. They are also present in the blood to enable the bidirectional transference of adipose fat and blood glucose from the liver, and are a major component of human skin oils (Wikipedia). De novo biosynthesis of triglycerides is also known as the phosphatidic acid pathway, and it is mainly associated with the liver and adipose tissue. All membrane-localized enzymes are coloured dark green in the image. First, dihydroxyacetone phosphate (or glycerone phosphate) from glycolysis is used by the cytosolic enzyme glycerol-3-phosphate dehydrogenase [NAD(+)] to synthesize sn-glycerol 3-phosphate. Second, the mitochondrial outer membrane enzyme glycerol-3-phosphate acyltransferase esterifies an acyl-group to the sn-1 position of sn-glycerol 3-phosphate to form 1-acyl-sn-glycerol 3-phosphate (lysophosphatidic acid or LPA). The next three steps are localized to the endoplasmic reticulum membrane. The enzyme 1-acyl-sn-glycerol-3-phosphate acyltransferase converts LPA into phosphatidic acid (1,2-diacyl-sn-glycerol 3-phosphate) by esterifying an acyl-group to the sn-2 position of the glycerol backbone. Next, magnesium-dependent phosphatidate phosphatase catalyzes the conversion of phosphatidic acid into diacylglycerol. Last, the enzyme diacylglycerol O-acyltransferase synthesizes triacylglycerol from diacylglycerol and a fatty acyl-CoA.

## Reactions and transport
1. NADH + Dihydroxyacetone phosphate + Hydrogen Ion => NAD + Glycerol 3-phosphate; catalyst: Glycerol-3-phosphate dehydrogenase [NAD(+)], cytoplasmic (Gpd1)
2. Glycerol 3-phosphate + Stearidonoyl-CoA => Coenzyme A + LPA(18:4(6Z,9Z,12Z,15Z)/0:0); catalyst: Glycerol-3-phosphate acyltransferase 1, mitochondrial (Gpam)
3. Transport: LPA(18:4(6Z,9Z,12Z,15Z)/0:0) [Mitochondrial Outer Membrane] => LPA(18:4(6Z,9Z,12Z,15Z)/0:0) [Endoplasmic Reticulum Membrane]
4. Arachidonyl-CoA + LPA(18:4(6Z,9Z,12Z,15Z)/0:0) => Coenzyme A + PA(18:4(6Z,9Z,12Z,15Z)/20:4(5Z,8Z,11Z,14Z)); catalyst: 1-acyl-sn-glycerol-3-phosphate acyltransferase beta (Agpat2)
5. Water + PA(18:4(6Z,9Z,12Z,15Z)/20:4(5Z,8Z,11Z,14Z)) => DG(18:4(6Z,9Z,12Z,15Z)/20:4(5Z,8Z,11Z,14Z)/0:0) + Phosphate; catalyst: Phosphatidate phosphatase LPIN1 (Lpin1)
6. Osbondoyl-CoA + DG(18:4(6Z,9Z,12Z,15Z)/20:4(5Z,8Z,11Z,14Z)/0:0) => Coenzyme A + TG(18:4(6Z,9Z,12Z,15Z)/20:4(5Z,8Z,11Z,14Z)/22:5(4Z,7Z,10Z,13Z,16Z)); catalyst: Diacylglycerol O-acyltransferase 1 (Dgat1)

## Linked pathways
Glycolysis via Dihydroxyacetone phosphate

## Proteins
Diacylglycerol O-acyltransferase 1 (Dgat1, Q9Z2A7); Glycerol-3-phosphate acyltransferase 1, mitochondrial (Gpam, Q61586); Phosphatidate phosphatase LPIN1 (Lpin1, Q91ZP3); 1-acyl-sn-glycerol-3-phosphate acyltransferase beta (Agpat2, Q8K3K7); Glycerol-3-phosphate dehydrogenase [NAD(+)], cytoplasmic (Gpd1, P13707)

## Metabolites
Arachidonyl-CoA; Coenzyme A; DG(18:4(6Z,9Z,12Z,15Z)/20:4(5Z,8Z,11Z,14Z)/0:0); Dihydroxyacetone phosphate; Glycerol 3-phosphate; Hydrogen Ion; LPA(18:4(6Z,9Z,12Z,15Z)/0:0); NAD; NADH; Osbondoyl-CoA; PA(18:4(6Z,9Z,12Z,15Z)/20:4(5Z,8Z,11Z,14Z)); Phosphate; Stearidonoyl-CoA; TG(18:4(6Z,9Z,12Z,15Z)/20:4(5Z,8Z,11Z,14Z)/22:5(4Z,7Z,10Z,13Z,16Z)); Water

## References
PMID 8944226, PMID 3027100, PMID 3755721, PMID 3015943, PMID 11792863, PMID 11138012, PMID 16141072